One subsystem of Shewanella_baltica_S32_bc27_testmultiplegenomes (TheMEMOLab/SalmonMicrobialGenomeAtlas_SMGA), a genome-scale metabolic model of Shewanella baltica: 7 reactions and 12 genes.

1. Acetoacetyl Coenzyme A:Acetate Coa-Transferase, EC 6.2.1.16
   Acetoacetate + ATP + Coenzyme A -> Acetoacetyl-CoA + AMP + Diphosphate  (cytosol)
   Genes: (Shewanella_baltica_S32_bc27__testmultiplegenomes.RAST.CDS.2718 or Shewanella_baltica_S32_bc27__testmultiplegenomes.RAST.CDS.82 or Shewanella_baltica_S32_bc27__testmultiplegenomes.RAST.CDS.1897 or Shewanella_baltica_S32_bc27__testmultiplegenomes.RAST.CDS.1019 or Shewanella_baltica_S32_bc27__testmultiplegenomes.RAST.CDS.372) and Shewanella_baltica_S32_bc27__testmultiplegenomes.RAST.CDS.3007

2. Acylyl-CoA reductase
   proton + Nicotinamide adenine dinucleotide phosphate - reduced + acryloyl-CoA(4-) <-> Nicotinamide adenine dinucleotide phosphate + Propanoyl-CoA  (cytosol)
   Genes: Shewanella_baltica_S32_bc27__testmultiplegenomes.RAST.CDS.267

3. 2-Methylcitrate Synthase, EC 2.3.3.5
   Water + Oxaloacetate + Propanoyl-CoA -> 2-methylcitrate(3-) + Coenzyme A + proton  (cytosol)
   Genes: Shewanella_baltica_S32_bc27__testmultiplegenomes.RAST.CDS.4127

4. Phosphate acetyltransferase, EC 2.3.1.222, 2.3.1.8
   hydrogenphosphate + Propanoyl-CoA -> Coenzyme A + Propanoyl phosphate  (cytosol)
   Genes: Shewanella_baltica_S32_bc27__testmultiplegenomes.RAST.CDS.2794

5. 2-Methylisocitrate Dehydratase, EC 4.2.1.99
   (Z)-but-2-ene-1,2,3-tricarboxylate + Water <-> (2S,3R)-3-hydroxybutane-1,2,3-tricarboxylate  (cytosol)
   Genes: Shewanella_baltica_S32_bc27__testmultiplegenomes.RAST.CDS.4017

6. methylisocitrate lyase, EC 4.1.3.30
   (2S,3R)-3-hydroxybutane-1,2,3-tricarboxylate <-> Pyruvate + Succinate  (cytosol)
   Genes: Shewanella_baltica_S32_bc27__testmultiplegenomes.RAST.CDS.4125

7. 2-Oxobutanoate formate lyase, EC 2.3.1, 2.3.1.54
   2-Oxobutanoate + Coenzyme A -> Formate + Propanoyl-CoA  (cytosol)
   Genes: Shewanella_baltica_S32_bc27__testmultiplegenomes.RAST.CDS.2790

Subsystem: Propanoate metabolism